BO (cumbof/muODE): indole-3-acetate biosynthesis VI (bacteria)
Organism: an organism or community that the file does not name
10 reactions and 4 genes.

1. L-Aspartate:2-oxoglutarate aminotransferase (rxn00260_c0), EC 2.6.1.1, 2.6.1.57, 2.6.1.27
   2-Oxoglutarate + L-Aspartate <-> L-Glutamate + Oxaloacetate  (cytosol)
   Genes: CP012938_1_2358 or CP012938_1_3763 or CP012938_1_896

2. L-Tryptophan:2-oxoglutarate aminotransferase (rxn00483_c0), EC 2.6.1.1, 2.6.1.57, 2.6.1.27
   2-Oxoglutarate + L-Tryptophan <-> L-Glutamate + Indolepyruvate  (cytosol)
   Genes: CP012938_1_2358 or CP012938_1_3763 or CP012938_1_896

3. L-Phenylalanine:2-oxoglutarate aminotransferase (rxn00493_c0), EC 2.6.1.1, 2.6.1.57, 2.6.1.27
   2-Oxoglutarate + L-Phenylalanine <-> L-Glutamate + Phenylpyruvate  (cytosol)
   Genes: CP012938_1_2358 or CP012938_1_3763 or CP012938_1_896

4. L-Tyrosine:2-oxoglutarate aminotransferase (rxn00527_c0), EC 2.6.1.1, 2.6.1.57, 2.6.1.27
   2-Oxoglutarate + L-Tyrosine <-> L-Glutamate + p-hydroxyphenylpyruvate  (cytosol)
   Genes: CP012938_1_2358 or CP012938_1_3763 or CP012938_1_896

5. L-Cysteine:2-oxoglutarate aminotransferase (rxn00647_c0), EC 2.6.1.1, 2.6.1.57, 2.6.1.27
   2-Oxoglutarate + L-Cysteine <-> L-Glutamate + Mercaptopyruvate  (cytosol)
   Genes: CP012938_1_2358 or CP012938_1_3763 or CP012938_1_896

6. L-Cysteate:2-oxoglutarate aminotransferase (rxn01757_c0), EC 2.6.1.1, 2.6.1.57, 2.6.1.27
   2-Oxoglutarate + L-Cysteate <-> L-Glutamate + 3-Sulfopyruvate  (cytosol)
   Genes: CP012938_1_2358 or CP012938_1_3763 or CP012938_1_896

7. 3-Sulfino-L-alanine:2-oxoglutarate aminotransferase (rxn01906_c0), EC 2.6.1.1, 2.6.1.57, 2.6.1.27
   2-Oxoglutarate + 3-Sulfinoalanine <-> L-Glutamate + 3-Sulfinopyruvate  (cytosol)
   Genes: CP012938_1_2358 or CP012938_1_3763 or CP012938_1_896

8. 5-Hydroxy-L-tryptophan:2-oxoglutarate aminotransferase (rxn01947_c0), EC 2.6.1.1, 2.6.1.57, 2.6.1.27
   2-Oxoglutarate + 5-Hydroxy-L-tryptophan <-> L-Glutamate + 5-Hydroxyindolepyruvate  (cytosol)
   Genes: CP012938_1_2358 or CP012938_1_3763 or CP012938_1_896

9. L-erythro-4-Hydroxyglutamate:2-oxoglutarate aminotransferase (rxn15507_c0), EC 2.6.1.1, 2.6.1.57, 2.6.1.27
   2-Oxoglutarate + (2S,4R)-2-amino-4-hydroxypentanedioate <-> L-Glutamate + (2R)-2-hydroxy-4-oxopentanedioate  (cytosol)
   Genes: CP012938_1_2358 or CP012938_1_3763 or CP012938_1_896

10. 3-(indol-3-yl)pyruvate carboxy-lyase [(2-indol-3-yl)acetaldehyde-forming] (rxn01450_c0), EC 4.1.1.43
   H+ + Indolepyruvate -> CO2 + Indoleacetaldehyde  (cytosol)
   Genes: CP012938_1_157